AGORA 1.03 Bacillus atrophaeus ATCC 49822-1: Cholesterol metabolism
Organism: Bacillus atrophaeus ATCC 49822-1
4 reactions and 5 genes.

1. Dimethylallyltranstransferase (DMATT), EC 2.5.1.1
   Dimethylallyl diphosphate + Isopentenyl diphosphate → Geranyl diphosphate + Diphosphate  (cytosol)
   Genes: g.3133.peg.708 and unknown genes

2. Geranyltranstransferase (GRTT), EC 2.5.1.10
   Geranyl diphosphate + Isopentenyl diphosphate → Farnesyl diphosphate + Diphosphate  (cytosol)
   Genes: (g.3133.peg.708 and unknown genes or g.3133.peg.708

3. Farnesyltranstransferase (FRTT), EC 2.5.1.29
   Farnesyl diphosphate + Isopentenyl diphosphate → 2-trans,6-trans,10-trans-geranylgeranyl diphosphate(3-) + Diphosphate  (cytosol)
   Genes: g.3133.peg.1306 or g.3133.peg.1039 or g.3133.peg.2812

4. Farnesyltranstransferase (Trans, Trans, Cis-Geranylgeranyl Diphosphate-Generating) (FT), EC 2.5.1.-
   Farnesyl diphosphate + Isopentenyl diphosphate → Diphosphate + trans,trans,cis-Geranylgeranyl diphosphate  (cytosol)
   Genes: g.3133.peg.1012